output_pathwaytools_CFT073 (PaulineGHG/aucomana): L-serine biosynthesis I
Organism: an organism or community that the file does not name
3 reactions and 3 genes.

1. D-3-phosphoglycerate dehydrogenase (PGLYCDEHYDROG-RXN)
   3-phospho-D-glycerate + NAD+ <=> H+ + 3-phosphooxypyruvate + NADH  (cytosol)
   Genes: c3494

2. Phosphoserine aminotransferase (PSERTRANSAM-RXN)
   O-phospho-L-serine + 2-oxoglutarate <=> L-glutamate + 3-phosphooxypyruvate  (cytosol)
   Genes: c1045

3. Phosphoserine phosphatase (RXN0-5114)
   O-phospho-L-serine + H2O => L-serine + phosphate  (cytosol)
   Genes: c5473